phospholipid biosynthesis CL(15:0cyclo/16:0/16:1(9Z)/16:1(9Z))

Organism: Pseudomonas aeruginosa PAO1
Source: PAMDB

Proteins
Cardiolipin synthase (cls, PA5394); Glycerol-3-phosphate acyltransferase (plsB, PA3673); Phosphatidylserine decarboxylase proenzyme (psd, PA4957)

Metabolites
Coenzyme A; Phosphate; Dihydroxyacetone phosphate; L-Serine; Carbon dioxide; Water; NADP; NADPH; Pyrophosphate; Hydrogen Ion; PS(16:0/16:0); PE(15:0/16:0); Cytidine triphosphate; Cytidine monophosphate; PG(16:1(9Z)/16:1(9Z)); Glycerol 3-phosphate; PGP(16:1(9Z)/16:1(9Z)); Glycerol; Stearoyl-CoA; Ethanolamine